One subsystem of 1776047.0 (lanl/friendlyNets), a genome-scale metabolic model of Clostridium sp. C105KSO15: 3 reactions and 2 genes.
The model file names no subsystems; reactions are grouped by the subsystem or pathway that their identifiers have in BiGG, VMH, KEGG or MetaCyc, so a group may be only a fragment of its pathway.

1. thiosulfate:cyanide sulfurtranserase, EC 2.8.1.1
   HCN + H2S2O3 <-> Thiocyanate + H+ + Sulfite  (cytosol)
   Genes: WP_089994751.1

2. hydrogen-sulfide:NADP+ oxidoreductase, EC 1.8.1.2, 1.8.2.2
   3 NADPH + 3 H+ + Sulfite -> 3 H2O + 3 NADP + H2S  (cytosol)

3. adenosine 3',5'-bisphosphate,sulfite:oxidized-thioredoxin oxidoreductase (3'-phosphoadenosine-5'-phosphosulfate -forming), EC 1.8.4.8
   3-phosphoadenylylsulfate + trdrd -> Adenosine 3-5-bisphosphate + H+ + Sulfite + trdox  (cytosol)
   Genes: WP_038280367.1

Subsystem: Sulfur metabolism